One subsystem of ecoli_k12-draft (kshitijtandon/fisabio-gapseq-workshop), a genome-scale metabolic model of an organism or community that the file does not name: 10 reactions and 13 genes.

1. (S)-malate:NAD+ oxidoreductase, EC 1.1.1.37
   NAD + L-Malate <=> H+ + NADH + Oxaloacetate  (cytosol)
   Genes: NP_417703.1

2. (R)-Methylmalonyl-CoA CoA-carbonylmutase, EC 5.4.99.2
   L-methylmalonyl-CoA <=> Succinyl-CoA  (cytosol)
   Genes: NP_417392.1

3. Propanoyl-CoA: succinate CoA-transferase, EC 2.8.3.27
   Succinate + Propionyl-CoA <=> Succinyl-CoA + Propionate  (cytosol)
   Genes: NP_417395.1

4. (S)-malate hydro-lyase (fumarate-forming), EC 4.2.1.2
   L-Malate <=> H2O + Fumarate  (cytosol)
   Genes: NP_416128.1 or NP_416129.1 or NP_418546.1 or NP_418562.4

5. fumarate reductase, EC 1.3.5.1
   Fumarate + Menaquinol 8 => Succinate + Menaquinone 8  (cytosol)
   Genes: (NP_415251.1 or NP_415252.1 or NP_418578.1) and NP_418575.1 and NP_418576.1

6. fumarate reductase complex (i.e. FRD, involved in anaerobic respiration, repressed in aerobic respiration), EC 1.3.5.1
   Succinate + Ubiquinone-8 => Fumarate + Ubiquinol-8  (cytosol)
   Genes: (NP_415251.1 or NP_415252.1 or NP_417069.1 or NP_418578.1) and NP_418575.1 and NP_418576.1

7. fumarate reductase, EC 1.3.5.1
   Fumarate + 2-Demethylmenaquinol 8 => Succinate + 2-Demethylmenaquinone 8  (cytosol)
   Genes: (NP_415251.1 or NP_415252.1 or NP_418578.1) and NP_418575.1 and NP_418576.1

8. Succinic dehydrogenase, EC 1.3.5.1
   Succinate + Ubiquinone-6 => Fumarate + Ubiquinol-6  (cytosol)
   Genes: (NP_415251.1 or NP_415252.1 or NP_417069.1 or NP_418578.1) and NP_418575.1 and NP_418576.1

9. succinate dehydrogenase (menaquinol 7:0 proton), EC 1.3.5.1
   Fumarate [cytosol] + mql7 [extracellular space] <=> Succinate [cytosol] + Menaquinone 7 [extracellular space]
   Genes: (NP_415251.1 or NP_415252.1 or NP_418578.1) and NP_418575.1 and NP_418576.1

10. succinate dehydrogenase (methylmenaquinol 7: 0proton), EC 1.3.5.1
   Fumarate [cytosol] + methymenaquinol 7 [extracellular space] => Succinate [cytosol] + methylmenaquinone 7 [extracellular space]
   Genes: (NP_415251.1 or NP_415252.1 or NP_418578.1) and NP_418575.1 and NP_418576.1

Genes: NP_417703.1, NP_417392.1, NP_416128.1, NP_416129.1, NP_418546.1, NP_418562.4, NP_415251.1, NP_415252.1, NP_418578.1, NP_418575.1, NP_418576.1, NP_417395.1, NP_417069.1

Subsystem: pyruvate fermentation to propanoate I